Pentose and glucuronate interconversions in Saccharomyces cerevisiae S288C
Subsystem of The Consensus Genome-Scale Metabolic Model of Yeast (hongzhonglu/digital_cell_course), a genome-scale metabolic model of Saccharomyces cerevisiae S288C. It holds 5 reactions and 1 gene.

reaction | equation | compartment | EC | gene rule | PMID
r_0205: arabinose reductase | H+ + L-arabinose + NADPH → L-arabinitol + NADP(+) | cytoplasm | 1.1.1.-, 1.1.1.21 | GRE3 [YHR104W] | -
r_4489: L-arabinitol:NAD+ 4-oxidoreductase (L-xylulose-forming) | L-arabinitol + NAD → H+ + NADH + L-xylulose | cytoplasm | 1.1.1.12 | - | -
r_4490: Xylitol:NADP+ 4-oxidoreductase (L-xylulose-forming) | H+ + NADPH + L-xylulose ⇌ NADP(+) + xylitol | cytoplasm | 1.1.1.10 | - | -
r_1093: xylose reductase | D-xylose + H+ + NADPH → NADP(+) + xylitol | cytoplasm | 1.1.1.-, 1.1.1.21 | GRE3 [YHR104W] | -
r_4492: D-arabinitol:NAT 4-oxidoreductase | NAD + D-arabinitol → D-xylulose + H+ + NADH | cytoplasm | 1.1.1.11 | - | -